Starch and sucrose metabolism in Paraglaciecola sp. T6c
Subsystem of KBase model GCF_000014225.1, a genome-scale metabolic model of Paraglaciecola sp. T6c. It holds 10 reactions and 13 genes.
The model file names no subsystems; reactions are grouped by the subsystem or pathway that their identifiers have in BiGG, VMH, KEGG or MetaCyc, so a group may be only a fragment of its pathway.

- H2O + Maltose => 2 D-Glucose in the cytosol. maltose glucohydrolase (EC 3.2.1.20), encoded by PATL_RS11920 or PATL_RS07040.
- Maltose + Maltotetraose <=> D-Glucose + Maltopentaose in the cytosol. Amylomaltase (maltotetraose) (EC 2.4.1.25, 2.4.1.8, 3.2.1.20), encoded by PATL_RS08360.
- Maltose + Maltopentaose <=> D-Glucose + Maltohexaose in the cytosol. Amylomaltase (maltopentaose) (EC 2.4.1.25, 2.4.1.8, 3.2.1.20), encoded by PATL_RS08360.
- Maltose + Amylotriose <=> D-Glucose + Maltotetraose in the cytosol. Amylomaltase (maltotriose) (EC 2.4.1.25, 2.4.1.8, 3.2.1.20), encoded by PATL_RS08360.
- H2O + TRHL <=> 2 D-Glucose in the cytosol. alpha,alpha-Trehalose glucohydrolase (EC 3.2.1.28), encoded by PATL_RS09315.
- H2O + CELB => 2 beta-D-Glucose in the cytosol. cellobiose glucohydrolase (EC 3.2.1.21), encoded by PATL_RS04215 and PATL_RS19350 and PATL_RS19105.
- H2O + CELB => 2 D-Glucose in the cytosol. cellobiose glucohydrolase (EC 3.2.1.21, 3.2.1.74), encoded by PATL_RS04215 and PATL_RS19105 and PATL_RS19350.
- Phosphate + Sucrose <=> D-Fructose + Glucose-1-phosphate in the cytosol. sucrose:phosphate alpha-D-glucosyltransferase (EC 2.4.1.7), encoded by PATL_RS19555 and PATL_RS11045.
- ATP + Glucose-1-phosphate <=> PPi + ADPglucose in the cytosol. ATP:alpha-D-glucose-1-phosphate adenylyltransferase (EC 2.7.7.27), encoded by PATL_RS18355 and PATL_RS10640 and PATL_RS15015.
- CTP + Glucose-1-phosphate <=> PPi + CDP-glucose in the cytosol. CTP:alpha-D-glucose-1-phosphate cytidylyltransferase (EC 2.7.7.33), encoded by PATL_RS15705.